AGORA2 Streptococcus agalactiae LMG 15084: genome-scale metabolic model of Streptococcus agalactiae LMG 15084 (version 2.01)
AGORA2 reconstructs the metabolism of human-associated microbes: drafts from KBase/ModelSEED refined with the DEMETER pipeline (Heinken et al. 2023, PMID 36658342).

The model has 2168 reactions, 1958 metabolites and 876 genes. Metabolites by compartment: cytosol 1499, extracellular space 459.

Subsystems (reactions, genes):
- Exchange/demand reaction: 473, 120
- Transport, extracellular: 463, 128
- Drug metabolism: 171, 2
- Glycerophospholipid metabolism: 131, 42
- Fatty acid synthesis: 120, 9
- Nucleotide interconversion: 70, 50
- Cell wall biosynthesis: 60, 33
- Glycolysis/gluconeogenesis: 32, 46
- Folate metabolism: 28, 27
- Xenobiotics metabolism: 26, 22
- Methionine and cysteine metabolism: 24, 30
- Pyruvate metabolism: 22, 37
- Pyrimidine synthesis: 22, 21
- Ubiquinone and other terpenoid-quinone biosynthesis: 20, 2
- Starch and sucrose metabolism: 19, 12
- Arginine and proline metabolism: 18, 25
- Pentose and glucuronate interconversions: 18, 23
- Peptide metabolism: 18, 2
- Pentose phosphate pathway: 17, 26
- Aminosugar metabolism: 17, 22
- Fructose and mannose metabolism: 16, 25
- Glycine, serine, alanine, and threonine metabolism: 16, 18
- Flavonoid, isoflavonoid, and polyphenol metabolism: 16, 12
- Purine catabolism: 14, 17
- NAD metabolism: 14, 17
- Vitamin B2 metabolism: 13, 15
- Reactions with no subsystem: 13, 18
- Pyrimidine catabolism: 12, 13
- Valine, leucine, and isoleucine metabolism: 12, 6
- Histidine metabolism: 12, 4
- Fatty acid oxidation: 11, 11
- Purine synthesis: 11, 11
- Phenylalanine metabolism: 11, 14
- CoA synthesis: 10, 11
- Propanoate metabolism: 10, 18
- Vitamin B12 metabolism: 10, 0
- Thiamine metabolism: 10, 18
- Miscellaneous: 9, 13
- Alanine and aspartate metabolism: 8, 8
- Terpenoid backbone biosynthesis: 8, 6
- Galactose metabolism: 8, 9
- Heme synthesis: 7, 1
- Squalene and cholesterol synthesis: 7, 14
- Vitamin B6 metabolism: 6, 6
- Tryptophan metabolism: 6, 6
- Inositol phosphate metabolism: 6, 5
- Beta-alanine metabolism: 5, 10
- Lysine metabolism: 5, 4
- Butanoate metabolism: 5, 10
- Sulfur metabolism: 5, 11
- Glutamate metabolism: 5, 5
- Glutathione metabolism: 5, 6
- Urea cycle: 5, 5
- Nucleotide salvage pathway: 4, 9
- Nucleotide sugar metabolism: 4, 9
- Tetrahydrobiopterin metabolism: 4, 4
- Cholesterol metabolism: 4, 3
- Glyoxylate and dicarboxylate metabolism: 4, 5
- O-glycan degradation: 4, 1
- Vitamin A metabolism: 4, 7
- Tyrosine metabolism: 3, 9
- Bile acid metabolism: 3, 7
- Geraniol degradation: 3, 5
- Fatty acid biosynthesis: 3, 1
- Benzoate degradation: 2, 3
- Zeatin biosynthesis: 2, 2
- Toluene degradation: 2, 2
- Plant polysaccharide degradation: 2, 2
- N-glycan degradation: 2, 1
- Ascorbate and aldarate metabolism: 2, 4
- Biotin metabolism: 2, 5
- Atrazine degradation: 2, 4
- C5-branched dibasic acid metabolism: 2, 4
- tRNA Charging: 2, 1
- Bile acid synthesis: 2, 5
- Lipopolysaccharide biosynthesis: 2, 3
- Histone phosphorylation: 2, 4
- Limonene and pinene degradation: 2, 2
- Unassigned: 2, 7
- Selenoamino acid metabolism: 2, 4
- ROS detoxification: 2, 2
- Taurine and hypotaurine metabolism: 2, 4
- Others: 2, 6
- Carbon fixation pathways in prokaryotes: 1, 1
- Steroid metabolism: 1, 1
- Sphingolipid metabolism: 1, 2
- Biosynthesis of siderophore group nonribosomal peptides: 1, 3
- Primary amine metabolism: 1, 5
- Citric acid cycle: 1, 2
- Cyanoamino acid metabolism: 1, 3
- Oxidative phosphorylation: 1, 2
- Lipoate metabolism: 1, 2
- CoA catabolism: 1, 1